One subsystem of Model Exported from COBRA Toolbox (emilpaulitz/PCM), a genome-scale metabolic model of an organism or community that the file does not name: 4 reactions and 7 genes.

1. UDPG epimerase, EC 5.1.3.2
   UDP-Glucose <-> UDP-alpha-D-galactose  (chloroplast)
   Genes: LOC11427482

2. UDP-glucose:alpha-D-galactose-1-phosphate uridylyltransferase, EC 2.7.7.12
   UDP-Glucose + alpha-D-Galactose 1-phosphate <-> UDP-alpha-D-galactose + 2 H+, proton + Glucose 1-phosphate  (chloroplast)
   Note: Evidence and GPR from Uniprot or BRENDA

3. UTP:alpha-D-galactose-1-phosphate uridylyltransferase, EC 2.7.7.10, 2.7.7.64
   Uridine triphosphate + alpha-D-Galactose 1-phosphate <-> Diphosphate, Pyrophosphate + UDP-alpha-D-galactose + H+, proton  (chloroplast)
   Genes: Potri.002G077400 or Potri.005G183200 or Potri.019G034400 or Potri.006G233200
   Note: Evidence and GPR from Uniprot or BRENDA

4. ATP:alpha-D-galactose 1-phosphotransferase, EC 2.7.1.6
   Adenosine 5-triphosphate + H+, proton + alpha-D-Galactose <-> Adenosine 5-diphosphate + alpha-D-Galactose 1-phosphate  (chloroplast)
   Genes: Potri.008G102800 or Potri.010G148100
   Note: Evidence and GPR from Uniprot or BRENDA

Subsystem: MetaCyc:stachyose degradation